A KEGG organism pathway
Organism: Dactylosporangium fulvum (Prokaryotes > Bacteria > Actinomycetota > Dactylosporangium)
Projected from a reference pathway through KEGG orthologs, so not all of it need apply to this organism.

[Reaction sequence 1 (genes listed for only part of it)]
(1) Palmitoyl-CoA => trans-Hexadec-2-enoyl-CoA. Palmitoyl-CoA + FAD <=> trans-Hexadec-2-enoyl-CoA + FADH2 (R01279, EC 1.3.8.7, 1.3.8.8). Catalysed by acyl-CoA dehydrogenase: Dfulv_03505, Dfulv_08990, Dfulv_15910; long-chain-acyl-CoA dehydrogenase: Dfulv_08310, Dfulv_31970.
(2) trans-Hexadec-2-enoyl-CoA <=> (S)-3-Hydroxyhexadecanoyl-CoA. (S)-3-Hydroxyhexadecanoyl-CoA <=> trans-Hexadec-2-enoyl-CoA + H2O (R04738, EC 4.2.1.17). Catalysed by enoyl-CoA hydratase: Dfulv_07150; 3-hydroxyacyl-CoA dehydrogenase / enoyl-CoA hydratase / 3-hydroxybutyryl-CoA epimerase: Dfulv_25065.
(3) (S)-3-Hydroxyhexadecanoyl-CoA <=> 3-Oxopalmitoyl-CoA. (S)-3-Hydroxyhexadecanoyl-CoA + NAD+ <=> 3-Oxopalmitoyl-CoA + NADH + H+ (R04737, EC 1.1.1.35). Catalysed by 3-hydroxyacyl-CoA dehydrogenase / enoyl-CoA hydratase / 3-hydroxybutyryl-CoA epimerase: Dfulv_25065.
(4) 3-Oxopalmitoyl-CoA <=> Tetradecanoyl-CoA + Acetyl-CoA. Tetradecanoyl-CoA + Acetyl-CoA <=> CoA + 3-Oxopalmitoyl-CoA (R03991, EC 2.3.1.16). Catalysed by acetyl-CoA acyltransferase: Dfulv_15815, Dfulv_25895, Dfulv_08785.
(5) Tetradecanoyl-CoA => trans-Tetradec-2-enoyl-CoA. Tetradecanoyl-CoA + FAD <=> trans-Tetradec-2-enoyl-CoA + FADH2 (R03990, EC 1.3.8.7, 1.3.8.8). Catalysed by acyl-CoA dehydrogenase: Dfulv_03505, Dfulv_08990, Dfulv_15910; long-chain-acyl-CoA dehydrogenase: Dfulv_08310, Dfulv_31970.
(6) trans-Tetradec-2-enoyl-CoA <=> (S)-3-Hydroxytetradecanoyl-CoA. (S)-3-Hydroxytetradecanoyl-CoA <=> trans-Tetradec-2-enoyl-CoA + H2O (R04740, EC 4.2.1.17). Catalysed by enoyl-CoA hydratase: Dfulv_07150; 3-hydroxyacyl-CoA dehydrogenase / enoyl-CoA hydratase / 3-hydroxybutyryl-CoA epimerase: Dfulv_25065.
(7) (S)-3-Hydroxytetradecanoyl-CoA <=> 3-Oxotetradecanoyl-CoA. (S)-3-Hydroxytetradecanoyl-CoA + NAD+ <=> 3-Oxotetradecanoyl-CoA + NADH (R04739, EC 1.1.1.35). Catalysed by 3-hydroxyacyl-CoA dehydrogenase / enoyl-CoA hydratase / 3-hydroxybutyryl-CoA epimerase: Dfulv_25065.
(8) 3-Oxotetradecanoyl-CoA <=> Lauroyl-CoA + Acetyl-CoA. Lauroyl-CoA + Acetyl-CoA <=> CoA + 3-Oxotetradecanoyl-CoA (R03858, EC 2.3.1.16). Catalysed by acetyl-CoA acyltransferase: Dfulv_15815, Dfulv_25895, Dfulv_08785.
(9) Lauroyl-CoA => 2-trans-Dodecenoyl-CoA. Lauroyl-CoA + FAD <=> 2-trans-Dodecenoyl-CoA + FADH2 (R03857, EC 1.3.8.7, 1.3.8.8). Catalysed by acyl-CoA dehydrogenase: Dfulv_03505, Dfulv_08990, Dfulv_15910; long-chain-acyl-CoA dehydrogenase: Dfulv_08310, Dfulv_31970.
(10) 2-trans-Dodecenoyl-CoA <=> (S)-3-Hydroxydodecanoyl-CoA. (S)-3-Hydroxydodecanoyl-CoA <=> 2-trans-Dodecenoyl-CoA + H2O (R04170, EC 4.2.1.17). Catalysed by enoyl-CoA hydratase: Dfulv_07150; 3-hydroxyacyl-CoA dehydrogenase / enoyl-CoA hydratase / 3-hydroxybutyryl-CoA epimerase: Dfulv_25065.
(11) (S)-3-Hydroxydodecanoyl-CoA <=> 3-Oxododecanoyl-CoA. (S)-3-Hydroxydodecanoyl-CoA + NAD+ <=> 3-Oxododecanoyl-CoA + NADH + H+ (R04741, EC 1.1.1.35). Catalysed by 3-hydroxyacyl-CoA dehydrogenase / enoyl-CoA hydratase / 3-hydroxybutyryl-CoA epimerase: Dfulv_25065.
(12) 3-Oxododecanoyl-CoA <=> Decanoyl-CoA + Acetyl-CoA. Decanoyl-CoA + Acetyl-CoA <=> CoA + 3-Oxododecanoyl-CoA (R04742, EC 2.3.1.16). Catalysed by acetyl-CoA acyltransferase: Dfulv_15815, Dfulv_25895, Dfulv_08785.
(13) Decanoyl-CoA => trans-Dec-2-enoyl-CoA. Decanoyl-CoA + FAD <=> trans-Dec-2-enoyl-CoA + FADH2 (R04754, EC 1.3.8.7, 1.3.8.8). Catalysed by acyl-CoA dehydrogenase: Dfulv_03505, Dfulv_08990, Dfulv_15910; long-chain-acyl-CoA dehydrogenase: Dfulv_08310, Dfulv_31970.
(14) trans-Dec-2-enoyl-CoA <=> (S)-Hydroxydecanoyl-CoA. (S)-Hydroxydecanoyl-CoA <=> trans-Dec-2-enoyl-CoA + H2O (R04744, EC 4.2.1.17). Catalysed by enoyl-CoA hydratase: Dfulv_07150; 3-hydroxyacyl-CoA dehydrogenase / enoyl-CoA hydratase / 3-hydroxybutyryl-CoA epimerase: Dfulv_25065.
(15) (S)-Hydroxydecanoyl-CoA <=> 3-Oxodecanoyl-CoA. Reaction R04743. No gene is listed for this step.
(16) 3-Oxodecanoyl-CoA <=> Octanoyl-CoA + Acetyl-CoA. Octanoyl-CoA + Acetyl-CoA <=> CoA + 3-Oxodecanoyl-CoA (R03778, EC 2.3.1.16). Catalysed by acetyl-CoA acyltransferase: Dfulv_15815, Dfulv_25895, Dfulv_08785.
(17) Octanoyl-CoA => trans-Oct-2-enoyl-CoA. Octanoyl-CoA + FAD <=> trans-Oct-2-enoyl-CoA + FADH2 (R03777, EC 1.3.8.7, 1.3.8.8). Catalysed by acyl-CoA dehydrogenase: Dfulv_03505, Dfulv_08990, Dfulv_15910; long-chain-acyl-CoA dehydrogenase: Dfulv_08310, Dfulv_31970.
(18) trans-Oct-2-enoyl-CoA <=> (S)-3-Hydroxyoctanoyl-CoA. (S)-3-Hydroxyoctanoyl-CoA <=> trans-Oct-2-enoyl-CoA + H2O (R04746, EC 4.2.1.17). Catalysed by enoyl-CoA hydratase: Dfulv_07150; 3-hydroxyacyl-CoA dehydrogenase / enoyl-CoA hydratase / 3-hydroxybutyryl-CoA epimerase: Dfulv_25065.
(19) (S)-3-Hydroxyoctanoyl-CoA <=> 3-Oxooctanoyl-CoA. (S)-3-Hydroxyoctanoyl-CoA + NAD+ <=> 3-Oxooctanoyl-CoA + NADH + H+ (R04745, EC 1.1.1.35). Catalysed by 3-hydroxyacyl-CoA dehydrogenase / enoyl-CoA hydratase / 3-hydroxybutyryl-CoA epimerase: Dfulv_25065.
(20) 3-Oxooctanoyl-CoA <=> Hexanoyl-CoA + Acetyl-CoA. Hexanoyl-CoA + Acetyl-CoA <=> CoA + 3-Oxooctanoyl-CoA (R04747, EC 2.3.1.16). Catalysed by acetyl-CoA acyltransferase: Dfulv_15815, Dfulv_25895, Dfulv_08785.
(21) Hexanoyl-CoA => trans-Hex-2-enoyl-CoA. Hexanoyl-CoA + FAD <=> trans-Hex-2-enoyl-CoA + FADH2 (R04751, EC 1.3.8.7, 1.3.8.8). Catalysed by acyl-CoA dehydrogenase: Dfulv_03505, Dfulv_08990, Dfulv_15910; long-chain-acyl-CoA dehydrogenase: Dfulv_08310, Dfulv_31970.
(22) trans-Hex-2-enoyl-CoA <=> (S)-Hydroxyhexanoyl-CoA. (S)-Hydroxyhexanoyl-CoA <=> trans-Hex-2-enoyl-CoA + H2O (R04749, EC 4.2.1.17). Catalysed by enoyl-CoA hydratase: Dfulv_07150; 3-hydroxyacyl-CoA dehydrogenase / enoyl-CoA hydratase / 3-hydroxybutyryl-CoA epimerase: Dfulv_25065.
(23) (S)-Hydroxyhexanoyl-CoA <=> 3-Oxohexanoyl-CoA. (S)-Hydroxyhexanoyl-CoA + NAD+ <=> 3-Oxohexanoyl-CoA + NADH + H+ (R04748, EC 1.1.1.35). Catalysed by 3-hydroxyacyl-CoA dehydrogenase / enoyl-CoA hydratase / 3-hydroxybutyryl-CoA epimerase: Dfulv_25065.
(24) 3-Oxohexanoyl-CoA <=> Butanoyl-CoA + Acetyl-CoA. Acetyl-CoA + Butanoyl-CoA <=> CoA + 3-Oxohexanoyl-CoA (R01177, EC 2.3.1.16, 2.3.1.9). Catalysed by acetyl-CoA C-acetyltransferase: Dfulv_07040, Dfulv_15775, Dfulv_15815, Dfulv_15980, Dfulv_25060, Dfulv_25880, Dfulv_25895, Dfulv_31990, Dfulv_43630, Dfulv_46765; acetyl-CoA acyltransferase: Dfulv_15815, Dfulv_25895, Dfulv_08785.
(25) Butanoyl-CoA <=> Crotonoyl-CoA. Butanoyl-CoA + FAD <=> FADH2 + Crotonoyl-CoA (R01175, EC 1.3.8.7). Catalysed by acyl-CoA dehydrogenase: Dfulv_03505, Dfulv_08990, Dfulv_15910.
(26) Crotonoyl-CoA <=> (S)-3-Hydroxybutanoyl-CoA. (S)-3-Hydroxybutanoyl-CoA <=> Crotonoyl-CoA + H2O (R03026, EC 4.2.1.17). Catalysed by enoyl-CoA hydratase: Dfulv_07150; 3-hydroxyacyl-CoA dehydrogenase / enoyl-CoA hydratase / 3-hydroxybutyryl-CoA epimerase: Dfulv_25065.
(27) (S)-3-Hydroxybutanoyl-CoA <=> Acetoacetyl-CoA. (S)-3-Hydroxybutanoyl-CoA + NAD+ <=> Acetoacetyl-CoA + NADH + H+ (R01975, EC 1.1.1.35). Catalysed by 3-hydroxyacyl-CoA dehydrogenase / enoyl-CoA hydratase / 3-hydroxybutyryl-CoA epimerase: Dfulv_25065.
(28) Acetoacetyl-CoA <=> Acetyl-CoA. 2 Acetyl-CoA <=> CoA + Acetoacetyl-CoA (R00238, EC 2.3.1.16, 2.3.1.9). Catalysed by acetyl-CoA C-acetyltransferase: Dfulv_07040, Dfulv_15775, Dfulv_15815, Dfulv_15980, Dfulv_25060, Dfulv_25880, Dfulv_25895, Dfulv_31990, Dfulv_43630, Dfulv_46765; acetyl-CoA acyltransferase: Dfulv_15815, Dfulv_25895, Dfulv_08785.

[Reaction sequence 2 (genes listed for only part of it)]
(1) Acetyl-CoA => Malonyl-CoA. ATP + Acetyl-CoA + HCO3- <=> ADP + Orthophosphate + Malonyl-CoA (R00742, EC 6.4.1.2). Catalysed by acetyl-CoA carboxylase, biotin carboxylase subunit: Dfulv_18445; acetyl-CoA carboxylase biotin carboxyl carrier protein: Dfulv_18440; acetyl-CoA/propionyl-CoA/long-chain acyl-CoA carboxylase, biotin carboxylase, biotin carboxyl carrier protein: Dfulv_05250; acetyl-CoA/propionyl-CoA carboxylase carboxyl transferase subunit: Dfulv_40220.
(2) Malonyl-CoA => Malonyl-[acyl-carrier protein]. Malonyl-CoA + Acyl-carrier protein <=> CoA + Malonyl-[acyl-carrier protein] (R01626, EC 2.3.1.39). Catalysed by [acyl-carrier-protein] S-malonyltransferase: Dfulv_29065, Dfulv_29070, Dfulv_40200.
(3) From the substrate of step 1: Acetyl-CoA => Acetyl-[acyl-carrier protein]. Reaction R01624. No gene is listed for this step.
(4) Acetyl-[acyl-carrier protein] + Malonyl-[acyl-carrier protein] => Acetoacetyl-[acp]. Acetyl-[acyl-carrier protein] + Malonyl-[acyl-carrier protein] <=> Acetoacetyl-[acp] + CO2 + Acyl-carrier protein (R04355, EC 2.3.1.179). Catalysed by 3-oxoacyl-[acyl-carrier-protein] synthase II: Dfulv_12460, Dfulv_12470, fabF (Dfulv_40215).
- Alternative to steps 3-4: Acetyl-CoA + Malonyl-[acyl-carrier protein] => Acetoacetyl-[acp]. Acetyl-CoA + Malonyl-[acyl-carrier protein] <=> Acetoacetyl-[acp] + CoA + CO2 (R10707, EC 2.3.1.180). Catalysed by 3-oxoacyl-[acyl-carrier-protein] synthase III: Dfulv_12415, Dfulv_29190, Dfulv_34070, Dfulv_40205.

[Further reactions]
- Acetoacetyl-[acp] => (3R)-3-Hydroxybutanoyl-[acyl-carrier protein]. (3R)-3-Hydroxybutanoyl-[acyl-carrier protein] + NADP+ <=> Acetoacetyl-[acp] + NADPH + H+ (R04533, EC 1.1.1.100). Catalysed by 3-oxoacyl-[acyl-carrier protein] reductase: Dfulv_04495, fabG (Dfulv_05770), Dfulv_09750, Dfulv_14670, Dfulv_15410, Dfulv_18350, Dfulv_18415, Dfulv_25835, Dfulv_31925, Dfulv_31975, Dfulv_35175, Dfulv_46770, Dfulv_46815, fabG (Dfulv_47450).
- But-2-enoyl-[acyl-carrier protein] => Butyryl-[acp]. Butyryl-[acp] + NAD+ <=> But-2-enoyl-[acyl-carrier protein] + NADH + H+ (R04429, EC 1.3.1.9). Catalysed by enoyl-[acyl-carrier protein] reductase / trans-2-enoyl-CoA reductase (NAD+): fabV (Dfulv_14595), fabV (Dfulv_23415).
- Butyryl-[acp] + Malonyl-[acyl-carrier protein] => 3-Oxohexanoyl-[acp]. Butyryl-[acp] + Malonyl-[acyl-carrier protein] <=> 3-Oxohexanoyl-[acp] + CO2 + Acyl-carrier protein (R04952, EC 2.3.1.179). Catalysed by 3-oxoacyl-[acyl-carrier-protein] synthase II: Dfulv_12460, Dfulv_12470, fabF.
- 3-Oxohexanoyl-[acp] => (3R)-3-Hydroxyhexanoyl-[acyl-carrier protein]. (3R)-3-Hydroxyhexanoyl-[acyl-carrier protein] + NADP+ <=> 3-Oxohexanoyl-[acp] + NADPH + H+ (R04953, EC 1.1.1.100). Catalysed by 3-oxoacyl-[acyl-carrier protein] reductase: Dfulv_04495, fabG, Dfulv_09750, Dfulv_14670, Dfulv_15410, Dfulv_18350, Dfulv_18415, Dfulv_25835, Dfulv_31925, Dfulv_31975, Dfulv_35175, Dfulv_46770, Dfulv_46815.
- trans-Hex-2-enoyl-[acp] => Hexanoyl-[acp]. Hexanoyl-[acp] + NAD+ <=> trans-Hex-2-enoyl-[acp] + NADH + H+ (R04955, EC 1.3.1.9). Catalysed by enoyl-[acyl-carrier protein] reductase / trans-2-enoyl-CoA reductase (NAD+): fabV.
- Hexanoyl-[acp] + Malonyl-[acyl-carrier protein] => 3-Oxooctanoyl-[acp]. Hexanoyl-[acp] + Malonyl-[acyl-carrier protein] <=> 3-Oxooctanoyl-[acp] + CO2 + Acyl-carrier protein (R04957, EC 2.3.1.179). Catalysed by 3-oxoacyl-[acyl-carrier-protein] synthase II: Dfulv_12460, Dfulv_12470, fabF.
- 3-Oxooctanoyl-[acp] => (3R)-3-Hydroxyoctanoyl-[acyl-carrier protein]. (3R)-3-Hydroxyoctanoyl-[acyl-carrier protein] + NADP+ <=> 3-Oxooctanoyl-[acp] + NADPH + H+ (R04536, EC 1.1.1.100). Catalysed by 3-oxoacyl-[acyl-carrier protein] reductase: Dfulv_04495, fabG, Dfulv_09750, Dfulv_14670, Dfulv_15410, Dfulv_18350, Dfulv_18415, Dfulv_25835, Dfulv_31925, Dfulv_31975, Dfulv_35175, Dfulv_46770, Dfulv_46815.
- trans-Oct-2-enoyl-[acp] => Octanoyl-[acp]. Octanoyl-[acp] + NAD+ <=> trans-Oct-2-enoyl-[acp] + NADH + H+ (R04958, EC 1.3.1.9). Catalysed by enoyl-[acyl-carrier protein] reductase / trans-2-enoyl-CoA reductase (NAD+): fabV.
- Octanoyl-[acp] + Malonyl-[acyl-carrier protein] => 3-Oxodecanoyl-[acp]. Octanoyl-[acp] + Malonyl-[acyl-carrier protein] <=> 3-Oxodecanoyl-[acp] + CO2 + Acyl-carrier protein (R04960, EC 2.3.1.179). Catalysed by 3-oxoacyl-[acyl-carrier-protein] synthase II: Dfulv_12460, Dfulv_12470, fabF.
- 3-Oxodecanoyl-[acp] => (3R)-3-Hydroxydecanoyl-[acyl-carrier protein]. (3R)-3-Hydroxydecanoyl-[acyl-carrier protein] + NADP+ <=> 3-Oxodecanoyl-[acp] + NADPH (R04534, EC 1.1.1.100). Catalysed by 3-oxoacyl-[acyl-carrier protein] reductase: Dfulv_04495, fabG, Dfulv_09750, Dfulv_14670, Dfulv_15410, Dfulv_18350, Dfulv_18415, Dfulv_25835, Dfulv_31925, Dfulv_31975, Dfulv_35175, Dfulv_46770, Dfulv_46815.
- trans-Dec-2-enoyl-[acp] => Decanoyl-[acp]. Decanoyl-[acp] + NAD+ <=> trans-Dec-2-enoyl-[acp] + NADH + H+ (R04961, EC 1.3.1.9). Catalysed by enoyl-[acyl-carrier protein] reductase / trans-2-enoyl-CoA reductase (NAD+): fabV.
- Decanoyl-[acp] + Malonyl-[acyl-carrier protein] => 3-Oxododecanoyl-[acp]. Decanoyl-[acp] + Malonyl-[acyl-carrier protein] <=> 3-Oxododecanoyl-[acp] + CO2 + Acyl-carrier protein (R04963, EC 2.3.1.179). Catalysed by 3-oxoacyl-[acyl-carrier-protein] synthase II: Dfulv_12460, Dfulv_12470, fabF.
- 3-Oxododecanoyl-[acp] => (3R)-3-Hydroxydodecanoyl-[acyl-carrier protein]. (3R)-3-Hydroxydodecanoyl-[acyl-carrier protein] + NADP+ <=> 3-Oxododecanoyl-[acp] + NADPH + H+ (R04964, EC 1.1.1.100). Catalysed by 3-oxoacyl-[acyl-carrier protein] reductase: Dfulv_04495, fabG, Dfulv_09750, Dfulv_14670, Dfulv_15410, Dfulv_18350, Dfulv_18415, Dfulv_25835, Dfulv_31925, Dfulv_31975, Dfulv_35175, Dfulv_46770, Dfulv_46815.
- trans-Dodec-2-enoyl-[acp] => Dodecanoyl-[acyl-carrier protein]. Dodecanoyl-[acyl-carrier protein] + NAD+ <=> trans-Dodec-2-enoyl-[acp] + NADH + H+ (R04724, EC 1.3.1.9). Catalysed by enoyl-[acyl-carrier protein] reductase / trans-2-enoyl-CoA reductase (NAD+): fabV.
- Dodecanoyl-[acyl-carrier protein] + Malonyl-[acyl-carrier protein] => 3-Oxotetradecanoyl-[acp]. Dodecanoyl-[acyl-carrier protein] + Malonyl-[acyl-carrier protein] <=> 3-Oxotetradecanoyl-[acp] + CO2 + Acyl-carrier protein (R04726, EC 2.3.1.179). Catalysed by 3-oxoacyl-[acyl-carrier-protein] synthase II: Dfulv_12460, Dfulv_12470, fabF.
- 3-Oxotetradecanoyl-[acp] => (3R)-3-Hydroxytetradecanoyl-[acyl-carrier protein]. (3R)-3-Hydroxytetradecanoyl-[acyl-carrier protein] + NADP+ <=> 3-Oxotetradecanoyl-[acp] + NADPH + H+ (R04566, EC 1.1.1.100). Catalysed by 3-oxoacyl-[acyl-carrier protein] reductase: Dfulv_04495, fabG, Dfulv_09750, Dfulv_14670, Dfulv_15410, Dfulv_18350, Dfulv_18415, Dfulv_25835, Dfulv_31925, Dfulv_31975, Dfulv_35175, Dfulv_46770, Dfulv_46815.
- trans-Tetradec-2-enoyl-[acp] => Tetradecanoyl-[acp]. Tetradecanoyl-[acp] + NAD+ <=> trans-Tetradec-2-enoyl-[acp] + NADH + H+ (R04966, EC 1.3.1.9). Catalysed by enoyl-[acyl-carrier protein] reductase / trans-2-enoyl-CoA reductase (NAD+): fabV.
- Tetradecanoyl-[acp] + Malonyl-[acyl-carrier protein] => 3-Oxohexadecanoyl-[acp]. Tetradecanoyl-[acp] + Malonyl-[acyl-carrier protein] <=> 3-Oxohexadecanoyl-[acp] + CO2 + Acyl-carrier protein (R04968, EC 2.3.1.179). Catalysed by 3-oxoacyl-[acyl-carrier-protein] synthase II: Dfulv_12460, Dfulv_12470, fabF.
- 3-Oxohexadecanoyl-[acp] => (3R)-3-Hydroxypalmitoyl-[acyl-carrier protein]. (3R)-3-Hydroxypalmitoyl-[acyl-carrier protein] + NADP+ <=> 3-Oxohexadecanoyl-[acp] + NADPH + H+ (R04543, EC 1.1.1.100). Catalysed by 3-oxoacyl-[acyl-carrier protein] reductase: Dfulv_04495, fabG, Dfulv_09750, Dfulv_14670, Dfulv_15410, Dfulv_18350, Dfulv_18415, Dfulv_25835, Dfulv_31925, Dfulv_31975, Dfulv_35175, Dfulv_46770, Dfulv_46815.
- trans-Hexadec-2-enoyl-[acp] => Hexadecanoyl-[acp]. Hexadecanoyl-[acp] + NAD+ <=> trans-Hexadec-2-enoyl-[acp] + NADH + H+ (R04969, EC 1.3.1.9). Catalysed by enoyl-[acyl-carrier protein] reductase / trans-2-enoyl-CoA reductase (NAD+): fabV.
- Hexadecanoic acid => Palmitoyl-CoA. ATP + Hexadecanoic acid + CoA <=> AMP + Palmitoyl-CoA + Diphosphate (R01280, EC 6.2.1.3). Catalysed by long-chain-fatty-acid---CoA ligase: Dfulv_04230, Dfulv_38745, Dfulv_39425.
- Hexadecanoyl-[acp] => 3-Oxostearoyl-[acp]. Hexadecanoyl-[acp] + Malonyl-[acyl-carrier protein] <=> 3-Oxostearoyl-[acp] + Acyl-carrier protein + CO2 (R07762, EC 2.3.1.179). Catalysed by 3-oxoacyl-[acyl-carrier-protein] synthase II: Dfulv_12460, Dfulv_12470, fabF.
- 3-Oxostearoyl-[acp] => (3R)-3-Hydroxyoctadecanoyl-[acyl-carrier protein]. 3-Oxostearoyl-[acp] + NADPH + H+ <=> (3R)-3-Hydroxyoctadecanoyl-[acyl-carrier protein] + NADP+ (R07763, EC 1.1.1.100). Catalysed by 3-oxoacyl-[acyl-carrier protein] reductase: Dfulv_04495, fabG, Dfulv_09750, Dfulv_14670, Dfulv_15410, Dfulv_18350, Dfulv_18415, Dfulv_25835, Dfulv_31925, Dfulv_31975, Dfulv_35175, Dfulv_46770, Dfulv_46815.
- Links Octadecanoyl-[acyl-carrier protein] and Oleoyl-[acyl-carrier protein]. Octadecanoyl-[acyl-carrier protein] + 2 Reduced ferredoxin + Oxygen + 2 H+ <=> Oleoyl-[acyl-carrier protein] + 2 Oxidized ferredoxin + 2 H2O (R03370, EC 1.14.19.2). Catalysed by acyl-[acyl-carrier protein] desaturase: Dfulv_24810.
- Links Stearoyl-CoA and Oleoyl-CoA. Stearoyl-CoA + 2 Ferrocytochrome b5 + Oxygen + 2 H+ <=> Oleoyl-CoA + 2 Ferricytochrome b5 + 2 H2O (R02222, EC 1.14.19.1). Catalysed by stearoyl-CoA desaturase (Delta-9 desaturase): Dfulv_04925, Dfulv_20715, Dfulv_30115.
- Links Stearoyl-CoA and Oleoyl-CoA. Stearoyl-CoA + NADPH + H+ + Oxygen <=> Oleoyl-CoA + NADP+ + 2 H2O (R12048, EC 1.14.19.-). Catalysed by NADPH-dependent stearoyl-CoA 9-desaturase: Dfulv_15075, Dfulv_22055.

Name of this pathway: Fatty acid metabolism - Dactylosporangium fulvum
KEGG pathway dfu01212
Class: Pathway map

[Modules complete in this genome]
- beta-Oxidation, acyl-CoA synthesis (M00086)
- Fatty acid biosynthesis, initiation (M00082)
- beta-Oxidation (M00087)
